Metabolic pathways - Kluyvera cryocrescens (part 2 of 10)
KEGG pathway kcy01100
Organism: Kluyvera cryocrescens (Prokaryotes > Bacteria > Enterobacteria > Kluyvera)
Genes are placed on KEGG's reference pathway by orthology. The organism may not use every step.

De novo purine biosynthesis, PRPP + glutamine => IMP (module M00048, complete in this genome)
9. 1-(5'-Phosphoribosyl)-5-amino-4-(N-succinocarboxamide)-imidazole <=> 1-(5'-Phosphoribosyl)-5-amino-4-imidazolecarboxamide. 1-(5'-Phosphoribosyl)-5-amino-4-(N-succinocarboxamide)-imidazole <=> Fumarate + 1-(5'-Phosphoribosyl)-5-amino-4-imidazolecarboxamide (R04559, EC 4.3.2.2). Catalysed by adenylosuccinate lyase: RIN60_06850, purB (RIN60_13535).
10. 1-(5'-Phosphoribosyl)-5-amino-4-imidazolecarboxamide <=> 1-(5'-Phosphoribosyl)-5-formamido-4-imidazolecarboxamide. 10-Formyltetrahydrofolate + 1-(5'-Phosphoribosyl)-5-amino-4-imidazolecarboxamide <=> Tetrahydrofolate + 1-(5'-Phosphoribosyl)-5-formamido-4-imidazolecarboxamide (R04560, EC 2.1.2.3). Catalysed by phosphoribosylaminoimidazolecarboxamide formyltransferase / IMP cyclohydrolase: purH (RIN60_21325).
11. 1-(5'-Phosphoribosyl)-5-formamido-4-imidazolecarboxamide <=> IMP. IMP + H2O <=> 1-(5'-Phosphoribosyl)-5-formamido-4-imidazolecarboxamide (R01127, EC 3.5.4.10). Catalysed by phosphoribosylaminoimidazolecarboxamide formyltransferase / IMP cyclohydrolase: purH.

Pentose phosphate pathway (Pentose phosphate cycle) (module M00004, complete in this genome)
1. beta-D-Glucose 6-phosphate <=> D-Glucono-1,5-lactone 6-phosphate. beta-D-Glucose 6-phosphate + NADP+ <=> D-Glucono-1,5-lactone 6-phosphate + NADPH + H+ (R02736, EC 1.1.1.363, 1.1.1.49). Catalysed by glucose-6-phosphate 1-dehydrogenase: zwf (RIN60_09160). Alternatively: beta-D-Glucose 6-phosphate + NAD+ <=> D-Glucono-1,5-lactone 6-phosphate + NADH + H+ (R10907, EC 1.1.1.363). Catalysed by glucose-6-phosphate 1-dehydrogenase: zwf.
2. D-Glucono-1,5-lactone 6-phosphate <=> 6-Phospho-D-gluconate. D-Glucono-1,5-lactone 6-phosphate + H2O <=> 6-Phospho-D-gluconate (R02035, EC 3.1.1.31). Catalysed by 6-phosphogluconolactonase: pgl (RIN60_16095), RIN60_20115.
3. 6-Phospho-D-gluconate <=> D-Ribulose 5-phosphate. 6-Phospho-D-gluconate + NADP+ <=> D-Ribulose 5-phosphate + CO2 + NADPH + H+ (R01528, EC 1.1.1.44). Catalysed by 6-phosphogluconate dehydrogenase: gndA (RIN60_08315). Alternatively: 6-Phospho-D-gluconate + NAD+ <=> D-Ribulose 5-phosphate + CO2 + NADH + H+ (R10221, EC 1.1.1.343). Catalysed by 6-phosphogluconate dehydrogenase: gndA.
4. D-Ribulose 5-phosphate <=> D-Xylulose 5-phosphate (R01529, EC 5.1.3.1). Catalysed by ribulose-phosphate 3-epimerase: rpe (RIN60_01855), RIN60_11155.
5. From the product of step 3: D-Ribulose 5-phosphate <=> D-Ribose 5-phosphate. D-Ribose 5-phosphate <=> D-Ribulose 5-phosphate (R01056, EC 5.3.1.6). Catalysed by ribose 5-phosphate isomerase A: rpiA (RIN60_03955).
6. D-Ribose 5-phosphate + D-Xylulose 5-phosphate <=> Sedoheptulose 7-phosphate + D-Glyceraldehyde 3-phosphate. Sedoheptulose 7-phosphate + D-Glyceraldehyde 3-phosphate <=> D-Ribose 5-phosphate + D-Xylulose 5-phosphate (R01641, EC 2.2.1.1). Catalysed by transketolase: tkt (RIN60_03905), tkt (RIN60_15665), tkt (RIN60_18660).
7. Sedoheptulose 7-phosphate + D-Glyceraldehyde 3-phosphate <=> D-Erythrose 4-phosphate + D-Fructose 6-phosphate (R08575, EC 2.2.1.2). Catalysed by transaldolase: tal (RIN60_15695), tal (RIN60_19385).
8. D-Erythrose 4-phosphate + D-Xylulose 5-phosphate <=> D-Fructose 6-phosphate + D-Glyceraldehyde 3-phosphate. D-Fructose 6-phosphate + D-Glyceraldehyde 3-phosphate <=> D-Erythrose 4-phosphate + D-Xylulose 5-phosphate (R01067, EC 2.2.1.1). Catalysed by transketolase: tkt.
9. D-Fructose 6-phosphate <=> alpha-D-Glucose 6-phosphate. alpha-D-Glucose 6-phosphate <=> D-Fructose 6-phosphate (R13199, EC 5.3.1.9). Catalysed by glucose-6-phosphate isomerase: pgi (RIN60_21220).
10. alpha-D-Glucose 6-phosphate <=> beta-D-Glucose 6-phosphate (R02739, EC 5.1.3.15, 5.3.1.9). Catalysed by glucose-6-phosphate 1-epimerase: RIN60_13310; glucose-6-phosphate isomerase: pgi.

Valine/isoleucine biosynthesis, pyruvate => valine / 2-oxobutanoate => isoleucine (module M00019, complete in this genome)
1. Pyruvate <=> (S)-2-Acetolactate. (S)-2-Acetolactate + CO2 <=> 2 Pyruvate (R00226, EC 2.2.1.6). Catalysed by acetolactate synthase I/II/III large subunit: ilvB (RIN60_00150), RIN60_03890, ilvI (RIN60_19040), ilvG (RIN60_22000); acetolactate synthase I/III small subunit: ilvN (RIN60_00155), ilvN (RIN60_19035); acetolactate synthase II small subunit: ilvM (RIN60_21995).
2. (S)-2-Acetolactate <=> 3-Hydroxy-3-methyl-2-oxobutanoic acid (R05071, EC 1.1.1.86). Catalysed by ketol-acid reductoisomerase: ilvC (RIN60_21920).
3. 3-Hydroxy-3-methyl-2-oxobutanoic acid => (R)-2,3-Dihydroxy-3-methylbutanoate. (R)-2,3-Dihydroxy-3-methylbutanoate + NADP+ <=> 3-Hydroxy-3-methyl-2-oxobutanoic acid + NADPH + H+ (R04440, EC 1.1.1.86). Catalysed by ketol-acid reductoisomerase: ilvC.
  Alternative to steps 2-3: (S)-2-Acetolactate => (R)-2,3-Dihydroxy-3-methylbutanoate. (R)-2,3-Dihydroxy-3-methylbutanoate + NADP+ <=> (S)-2-Acetolactate + NADPH + H+ (R04439, EC 1.1.1.86). Catalysed by ketol-acid reductoisomerase: ilvC.
4. (R)-2,3-Dihydroxy-3-methylbutanoate <=> 3-Methyl-2-oxobutanoic acid. (R)-2,3-Dihydroxy-3-methylbutanoate <=> 3-Methyl-2-oxobutanoic acid + H2O (R04441, EC 4.2.1.9). Catalysed by dihydroxy-acid dehydratase: ilvD (RIN60_21985).
5. 3-Methyl-2-oxobutanoic acid <=> L-Valine. L-Valine + 2-Oxoglutarate <=> 3-Methyl-2-oxobutanoic acid + L-Glutamate (R01214, EC 2.6.1.42). Catalysed by branched-chain amino acid aminotransferase: RIN60_21990.
6. New starting compound: 2-Oxobutanoate <=> (S)-2-Aceto-2-hydroxybutanoate. Pyruvate + 2-Oxobutanoate <=> (S)-2-Aceto-2-hydroxybutanoate + CO2 (R08648, EC 2.2.1.6). Catalysed by acetolactate synthase I/II/III large subunit: ilvB, RIN60_03890, ilvI, ilvG; acetolactate synthase I/III small subunit: ilvN; acetolactate synthase II small subunit: ilvM.
7. (S)-2-Aceto-2-hydroxybutanoate <=> (R)-3-Hydroxy-3-methyl-2-oxopentanoate (R05069, EC 1.1.1.86). Catalysed by ketol-acid reductoisomerase: ilvC.
8. (R)-3-Hydroxy-3-methyl-2-oxopentanoate => (R)-2,3-Dihydroxy-3-methylpentanoate. (R)-2,3-Dihydroxy-3-methylpentanoate + NADP+ <=> (R)-3-Hydroxy-3-methyl-2-oxopentanoate + NADPH + H+ (R05068, EC 1.1.1.86). Catalysed by ketol-acid reductoisomerase: ilvC.
9. (R)-2,3-Dihydroxy-3-methylpentanoate <=> (S)-3-Methyl-2-oxopentanoic acid. (R)-2,3-Dihydroxy-3-methylpentanoate <=> (S)-3-Methyl-2-oxopentanoic acid + H2O (R05070, EC 4.2.1.9). Catalysed by dihydroxy-acid dehydratase: ilvD.
10. (S)-3-Methyl-2-oxopentanoic acid <=> L-Isoleucine. L-Isoleucine + 2-Oxoglutarate <=> (S)-3-Methyl-2-oxopentanoic acid + L-Glutamate (R02199, EC 2.6.1.42). Catalysed by branched-chain amino acid aminotransferase: RIN60_21990.

Heme biosynthesis, plants and bacteria, glutamate => heme (module M00121, complete in this genome)
1. L-Glutamate <=> L-Glutamyl-tRNA(Glu). tRNA(Glu) + L-Glutamate + ATP <=> L-Glutamyl-tRNA(Glu) + Diphosphate + AMP (R05578, EC 6.1.1.17). Catalysed by glutamyl-tRNA synthetase: gltX (RIN60_06800).
2. L-Glutamyl-tRNA(Glu) <=> (S)-4-Amino-5-oxopentanoate. L-Glutamyl-tRNA(Glu) + NADPH + H+ <=> (S)-4-Amino-5-oxopentanoate + tRNA(Glu) + NADP+ (R04109, EC 1.2.1.70). Catalysed by glutamyl-tRNA reductase: hemA (RIN60_09855).
3. (S)-4-Amino-5-oxopentanoate <=> 5-Aminolevulinate. 5-Aminolevulinate <=> (S)-4-Amino-5-oxopentanoate (R02272, EC 5.4.3.8). Catalysed by glutamate-1-semialdehyde 2,1-aminomutase: hemL (RIN60_18670).
4. 5-Aminolevulinate <=> Porphobilinogen. 2 5-Aminolevulinate <=> Porphobilinogen + 2 H2O (R00036, EC 4.2.1.24). Catalysed by porphobilinogen synthase: hemB (RIN60_17855).
5. Porphobilinogen <=> Hydroxymethylbilane. 4 Porphobilinogen + H2O <=> Hydroxymethylbilane + 4 Ammonia (R00084, EC 2.5.1.61). Catalysed by hydroxymethylbilane synthase: hemC (RIN60_21745).
6. Hydroxymethylbilane <=> Uroporphyrinogen III. Hydroxymethylbilane <=> Uroporphyrinogen III + H2O (R03165, EC 4.2.1.75). Catalysed by uroporphyrinogen-III synthase: hemD (RIN60_21750).
7. Uroporphyrinogen III <=> Coproporphyrinogen III. Uroporphyrinogen III <=> Coproporphyrinogen III + 4 CO2 (R03197, EC 4.1.1.37). Catalysed by uroporphyrinogen decarboxylase: hemE (RIN60_21370).
8. Coproporphyrinogen III <=> Protoporphyrinogen IX. Coproporphyrinogen III + Oxygen <=> Protoporphyrinogen IX + 2 CO2 + 2 H2O (R03220, EC 1.3.3.3). Catalysed by coproporphyrinogen III oxidase: hemF (RIN60_06630). Alternatively: Coproporphyrinogen III + 2 S-Adenosyl-L-methionine <=> Protoporphyrinogen IX + 2 CO2 + 2 L-Methionine + 2 5'-Deoxyadenosine (R06895, EC 1.3.98.3). Catalysed by oxygen-independent coproporphyrinogen III oxidase: hemN (RIN60_22505).
9. Protoporphyrinogen IX <=> Protoporphyrin. Protoporphyrinogen IX + 3 Quinone <=> Protoporphyrin + 3 Hydroquinone (R09489, EC 1.3.5.3). Catalysed by menaquinone-dependent protoporphyrinogen oxidase: hemG (RIN60_21545).
10. Protoporphyrin <=> Heme. Protoporphyrin + Fe2+ <=> Heme + 2 H+ (R00310, EC 4.98.1.1). Catalysed by protoporphyrin/coproporphyrin ferrochelatase: hemH (RIN60_17220).

Histidine biosynthesis, PRPP => histidine (module M00026, complete in this genome)
1. 5-Phospho-alpha-D-ribose 1-diphosphate <=> 1-(5-Phospho-D-ribosyl)-ATP. 1-(5-Phospho-D-ribosyl)-ATP + Diphosphate <=> ATP + 5-Phospho-alpha-D-ribose 1-diphosphate (R01071, EC 2.4.2.17). Catalysed by ATP phosphoribosyltransferase: hisG (RIN60_08365).
2. 1-(5-Phospho-D-ribosyl)-ATP <=> Phosphoribosyl-AMP. 1-(5-Phospho-D-ribosyl)-ATP + H2O <=> Phosphoribosyl-AMP + Diphosphate (R04035, EC 3.6.1.31). Catalysed by phosphoribosyl-AMP cyclohydrolase / phosphoribosyl-ATP pyrophosphohydrolase: hisIE (RIN60_08330).
3. Phosphoribosyl-AMP <=> 5-(5-Phospho-D-ribosylaminoformimino)-1-(5-phosphoribosyl)-imidazole-4-carboxamide. Phosphoribosyl-AMP + H2O <=> 5-(5-Phospho-D-ribosylaminoformimino)-1-(5-phosphoribosyl)-imidazole-4-carboxamide (R04037, EC 3.5.4.19). Catalysed by phosphoribosyl-AMP cyclohydrolase / phosphoribosyl-ATP pyrophosphohydrolase: hisIE.
4. 5-(5-Phospho-D-ribosylaminoformimino)-1-(5-phosphoribosyl)-imidazole-4-carboxamide <=> N-(5'-Phospho-D-1'-ribulosylformimino)-5-amino-1-(5''-phospho-D-ribosyl)-4-imidazolecarboxamide (R04640, EC 5.3.1.16). Catalysed by phosphoribosylformimino-5-aminoimidazole carboxamide ribotide isomerase: hisA (RIN60_08340).
5. N-(5'-Phospho-D-1'-ribulosylformimino)-5-amino-1-(5''-phospho-D-ribosyl)-4-imidazolecarboxamide <=> D-erythro-1-(Imidazol-4-yl)glycerol 3-phosphate. N-(5'-Phospho-D-1'-ribulosylformimino)-5-amino-1-(5''-phospho-D-ribosyl)-4-imidazolecarboxamide + L-Glutamine <=> D-erythro-1-(Imidazol-4-yl)glycerol 3-phosphate + 1-(5'-Phosphoribosyl)-5-amino-4-imidazolecarboxamide + L-Glutamate (R04558, EC 4.3.2.10). Catalysed by imidazole glycerol-phosphate synthase subunit HisF: hisF (RIN60_08335); imidazole glycerol-phosphate synthase subunit HisH: hisH (RIN60_08345).
6. D-erythro-1-(Imidazol-4-yl)glycerol 3-phosphate <=> 3-(Imidazol-4-yl)-2-oxopropyl phosphate. D-erythro-1-(Imidazol-4-yl)glycerol 3-phosphate <=> 3-(Imidazol-4-yl)-2-oxopropyl phosphate + H2O (R03457, EC 4.2.1.19). Catalysed by imidazoleglycerol-phosphate dehydratase / histidinol-phosphatase: hisB (RIN60_08350).
7. 3-(Imidazol-4-yl)-2-oxopropyl phosphate <=> L-Histidinol phosphate. L-Histidinol phosphate + 2-Oxoglutarate <=> 3-(Imidazol-4-yl)-2-oxopropyl phosphate + L-Glutamate (R03243, EC 2.6.1.9). Catalysed by histidinol-phosphate aminotransferase: hisC (RIN60_08355).
8. L-Histidinol phosphate <=> L-Histidinol. L-Histidinol phosphate + H2O <=> L-Histidinol + Orthophosphate (R03013, EC 3.1.3.15). Catalysed by imidazoleglycerol-phosphate dehydratase / histidinol-phosphatase: hisB.
9. L-Histidinol <=> L-Histidinal. L-Histidinol + NAD+ <=> L-Histidinal + NADH + H+ (R03012, EC 1.1.1.23). Catalysed by histidinol dehydrogenase: hisD (RIN60_08360).
10. L-Histidinal <=> L-Histidine. L-Histidinal + H2O + NAD+ <=> L-Histidine + NADH + H+ (R01163, EC 1.1.1.23). Catalysed by histidinol dehydrogenase: hisD.

KDO2-lipid A biosynthesis, Raetz pathway, LpxL-LpxM type (module M00060, complete in this genome)
1. UDP-N-acetyl-alpha-D-glucosamine <=> UDP-3-O-(3-hydroxytetradecanoyl)-N-acetylglucosamine. (3R)-3-Hydroxytetradecanoyl-[acyl-carrier protein] + UDP-N-acetyl-alpha-D-glucosamine <=> Acyl-carrier protein + UDP-3-O-(3-hydroxytetradecanoyl)-N-acetylglucosamine (R04567, EC 2.3.1.129). Catalysed by UDP-N-acetylglucosamine acyltransferase: lpxA (RIN60_18520).
2. UDP-3-O-(3-hydroxytetradecanoyl)-N-acetylglucosamine <=> UDP-3-O-(3-hydroxytetradecanoyl)-D-glucosamine. UDP-3-O-(3-hydroxytetradecanoyl)-N-acetylglucosamine + H2O <=> UDP-3-O-(3-hydroxytetradecanoyl)-D-glucosamine + Acetate (R04587, EC 3.5.1.108). Catalysed by UDP-3-O-[3-hydroxymyristoyl] N-acetylglucosamine deacetylase: lpxC (RIN60_18950).
3. UDP-3-O-(3-hydroxytetradecanoyl)-D-glucosamine <=> UDP-2,3-bis(3-hydroxytetradecanoyl)glucosamine. UDP-3-O-(3-hydroxytetradecanoyl)-D-glucosamine + (3R)-3-Hydroxytetradecanoyl-[acyl-carrier protein] <=> UDP-2,3-bis(3-hydroxytetradecanoyl)glucosamine + Acyl-carrier protein (R04550, EC 2.3.1.191). Catalysed by UDP-3-O-[3-hydroxymyristoyl] glucosamine N-acyltransferase: lpxD (RIN60_18530).
4. UDP-2,3-bis(3-hydroxytetradecanoyl)glucosamine <=> Lipid X. UDP-2,3-bis(3-hydroxytetradecanoyl)glucosamine + H2O <=> UMP + Lipid X (R04549, EC 3.6.1.54). Catalysed by UDP-2,3-diacylglucosamine hydrolase: lpxH (RIN60_17085).
5. UDP-2,3-bis(3-hydroxytetradecanoyl)glucosamine + Lipid X <=> Lipid A disaccharide. UDP-2,3-bis(3-hydroxytetradecanoyl)glucosamine + Lipid X <=> UDP + Lipid A disaccharide (R04606, EC 2.4.1.182). Catalysed by lipid-A-disaccharide synthase: lpxB (RIN60_18515).
6. Lipid A disaccharide <=> 2,3,2'3'-Tetrakis(3-hydroxytetradecanoyl)-D-glucosaminyl-1,6-beta-D-glucosamine 1,4'-bisphosphate. ATP + Lipid A disaccharide <=> ADP + 2,3,2'3'-Tetrakis(3-hydroxytetradecanoyl)-D-glucosaminyl-1,6-beta-D-glucosamine 1,4'-bisphosphate (R04657, EC 2.7.1.130). Catalysed by tetraacyldisaccharide 4'-kinase: lpxK (RIN60_15210).
7. 2,3,2'3'-Tetrakis(3-hydroxytetradecanoyl)-D-glucosaminyl-1,6-beta-D-glucosamine 1,4'-bisphosphate <=> 3-Deoxy-D-manno-octulosonyl-lipid IV(A). 2,3,2'3'-Tetrakis(3-hydroxytetradecanoyl)-D-glucosaminyl-1,6-beta-D-glucosamine 1,4'-bisphosphate + CMP-3-deoxy-D-manno-octulosonate <=> 3-Deoxy-D-manno-octulosonyl-lipid IV(A) + CMP (R04658, EC 2.4.99.12). Catalysed by 3-deoxy-D-manno-octulosonic-acid transferase: waaA (RIN60_00805).
8. 3-Deoxy-D-manno-octulosonyl-lipid IV(A) <=> KDO2-lipid IVA. 3-Deoxy-D-manno-octulosonyl-lipid IV(A) + CMP-3-deoxy-D-manno-octulosonate <=> KDO2-lipid IVA + CMP (R05074, EC 2.4.99.13). Catalysed by 3-deoxy-D-manno-octulosonic-acid transferase: waaA.
9. KDO2-lipid IVA <=> Lauroyl-KDO2-lipid IV(A). Dodecanoyl-[acyl-carrier protein] + KDO2-lipid IVA <=> Lauroyl-KDO2-lipid IV(A) + Acyl-carrier protein (R05146, EC 2.3.1.241). Catalysed by Kdo2-lipid IVA lauroyltransferase/acyltransferase: RIN60_13920.
10. Lauroyl-KDO2-lipid IV(A) <=> KDO2-lipid A. Tetradecanoyl-[acp] + Lauroyl-KDO2-lipid IV(A) <=> KDO2-lipid A + Acyl-carrier protein (R05075, EC 2.3.1.243). Catalysed by lauroyl-Kdo2-lipid IVA myristoyltransferase: lpxM (RIN60_09145).

Glycolysis (Embden-Meyerhof pathway), glucose => pyruvate (module M00001, complete in this genome)
1. alpha-D-Glucose <=> alpha-D-Glucose 6-phosphate. ATP + alpha-D-Glucose <=> ADP + alpha-D-Glucose 6-phosphate (R01786, EC 2.7.1.2). Catalysed by glucokinase: glk (RIN60_06880).
2. alpha-D-Glucose 6-phosphate <=> D-Fructose 6-phosphate. Reaction R13199 (pgi), as in step 9 of module M00004.
3. D-Fructose 6-phosphate <=> D-Fructose 1,6-bisphosphate. ATP + D-Fructose 6-phosphate <=> ADP + D-Fructose 1,6-bisphosphate (R00756, EC 2.7.1.11). Catalysed by 6-phosphofructokinase 1: pfkA (RIN60_22270); 6-phosphofructokinase 2: pfkB (RIN60_10125).
4. D-Fructose 1,6-bisphosphate <=> Glycerone phosphate + D-Glyceraldehyde 3-phosphate (R01068, EC 4.1.2.13). Catalysed by fructose-bisphosphate aldolase, class II: fbaA (RIN60_03920); fructose-bisphosphate aldolase, class I: fbaB (RIN60_08030).
5. Glycerone phosphate <=> D-Glyceraldehyde 3-phosphate. D-Glyceraldehyde 3-phosphate <=> Glycerone phosphate (R01015, EC 5.3.1.1). Catalysed by triosephosphate isomerase (TIM): tpiA (RIN60_00685).
6. D-Glyceraldehyde 3-phosphate <=> 3-Phospho-D-glyceroyl phosphate. D-Glyceraldehyde 3-phosphate + Orthophosphate + NAD+ <=> 3-Phospho-D-glyceroyl phosphate + NADH + H+ (R01061, EC 1.2.1.12). Catalysed by glyceraldehyde 3-phosphate dehydrogenase (phosphorylating): gap (RIN60_10555), gap (RIN60_11860), gapA (RIN60_13305).
7. 3-Phospho-D-glyceroyl phosphate <=> 3-Phospho-D-glycerate. ATP + 3-Phospho-D-glycerate <=> ADP + 3-Phospho-D-glyceroyl phosphate (R01512, EC 2.7.2.3). Catalysed by phosphoglycerate kinase: pgk (RIN60_03915).
8. 3-Phospho-D-glycerate <=> 2-Phospho-D-glycerate. 2-Phospho-D-glycerate <=> 3-Phospho-D-glycerate (R01518, EC 5.4.2.11, 5.4.2.12). Catalysed by 2,3-bisphosphoglycerate-dependent phosphoglycerate mutase: gpmA (RIN60_16155); 2,3-bisphosphoglycerate-independent phosphoglycerate mutase: gpmM (RIN60_00880); 2,3-bisphosphoglycerate-dependent phosphoglycerate mutase: gpmB (RIN60_19445).
9. 2-Phospho-D-glycerate <=> Phosphoenolpyruvate. 2-Phospho-D-glycerate <=> Phosphoenolpyruvate + H2O (R00658, EC 4.2.1.11). Catalysed by enolase 1/2/3: eno (RIN60_04735).
10. Phosphoenolpyruvate <=> Pyruvate. ATP + Pyruvate <=> ADP + Phosphoenolpyruvate (R00200, EC 2.7.1.40). Catalysed by pyruvate kinase: pyk (RIN60_09150), pykF (RIN60_10365).

Methionine biosynthesis, aspartate => homoserine => methionine (module M00017, complete in this genome)
1. L-Aspartate <=> 4-Phospho-L-aspartate. ATP + L-Aspartate <=> ADP + 4-Phospho-L-aspartate (R00480, EC 2.7.2.4). Catalysed by aspartate kinase: lysC (RIN60_09820), lysC (RIN60_21225); bifunctional aspartokinase / homoserine dehydrogenase 1: thrA (RIN60_19415); bifunctional aspartokinase / homoserine dehydrogenase 2: RIN60_22190.
2. 4-Phospho-L-aspartate <=> L-Aspartate 4-semialdehyde. L-Aspartate 4-semialdehyde + Orthophosphate + NADP+ <=> 4-Phospho-L-aspartate + NADPH + H+ (R02291, EC 1.2.1.11). Catalysed by aspartate-semialdehyde dehydrogenase: asd (RIN60_01640).
3. L-Aspartate 4-semialdehyde <=> L-Homoserine. L-Homoserine + NAD+ <=> L-Aspartate 4-semialdehyde + NADH + H+ (R01773, EC 1.1.1.3). Catalysed by bifunctional aspartokinase / homoserine dehydrogenase 1: thrA; bifunctional aspartokinase / homoserine dehydrogenase 2: RIN60_22190. Alternatively: L-Homoserine + NADP+ <=> L-Aspartate 4-semialdehyde + NADPH + H+ (R01775, EC 1.1.1.3). Catalysed by bifunctional aspartokinase / homoserine dehydrogenase 1: thrA; bifunctional aspartokinase / homoserine dehydrogenase 2: RIN60_22190.
4. L-Homoserine <=> O-Succinyl-L-homoserine. Succinyl-CoA + L-Homoserine <=> CoA + O-Succinyl-L-homoserine (R01777, EC 2.3.1.46). Catalysed by homoserine O-succinyltransferase/O-acetyltransferase: metA (RIN60_21295).
5. O-Succinyl-L-homoserine <=> L-Cystathionine. O-Succinyl-L-homoserine + L-Cysteine <=> L-Cystathionine + Succinate (R03260, EC 2.5.1.48). Catalysed by cystathionine gamma-synthase: metB (RIN60_22195).
6. From the product of step 3: L-Homoserine <=> O-Phospho-L-homoserine. ATP + L-Homoserine <=> ADP + O-Phospho-L-homoserine (R01771, EC 2.7.1.39). Catalysed by homoserine kinase: thrB (RIN60_19410).
7. O-Phospho-L-homoserine <=> L-Cystathionine. Reaction R13363. No gene is listed for this step.
8. L-Cystathionine <=> L-Homocysteine. L-Cystathionine + H2O <=> L-Homocysteine + Ammonia + Pyruvate (R01286, EC 4.4.1.13). Catalysed by cysteine-S-conjugate beta-lyase: metC (RIN60_03485), metC (RIN60_06395); cysteine-S-conjugate beta-lyase: RIN60_02915, RIN60_12180.
9. L-Homocysteine <=> L-Methionine. 5-Methyltetrahydrofolate + L-Homocysteine <=> Tetrahydrofolate + L-Methionine (R00946, EC 2.1.1.13). Catalysed by 5-methyltetrahydrofolate--homocysteine methyltransferase: metH (RIN60_21265). Alternatively: 5-Methyltetrahydropteroyltri-L-glutamate + L-Homocysteine <=> Tetrahydropteroyltri-L-glutamate + L-Methionine (R04405, EC 2.1.1.14). Catalysed by 5-methyltetrahydropteroyltriglutamate--homocysteine methyltransferase: RIN60_07315, metE (RIN60_21640).

Cobalamin biosynthesis, cobyrinate a,c-diamide => cobalamin (module M00122, complete in this genome)
1. Cob(II)yrinate a,c diamide <=> Adenosyl cobyrinate a,c diamide. 2 ATP + 2 Cob(II)yrinate a,c diamide + [Reduced NADPH---hemoprotein reductase] <=> 2 Triphosphate + 2 Adenosyl cobyrinate a,c diamide + [Oxidized NADPH---hemoprotein reductase] (R12184, EC 2.5.1.17). Catalysed by cob(I)alamin adenosyltransferase: cobO (RIN60_12935).
2. Adenosyl cobyrinate a,c diamide <=> Adenosyl cobyrinate hexaamide. Adenosyl cobyrinate a,c diamide + 4 L-Glutamine + 4 ATP + 4 H2O <=> Adenosyl cobyrinate hexaamide + 4 L-Glutamate + 4 Orthophosphate + 4 ADP (R05225, EC 6.3.5.10). Catalysed by adenosylcobyric acid synthase: RIN60_04565.
3. Adenosyl cobyrinate hexaamide <=> Adenosyl cobinamide. ATP + Adenosyl cobyrinate hexaamide + (R)-1-Aminopropan-2-ol <=> ADP + Orthophosphate + Adenosyl cobinamide (R07302, EC 6.3.1.10). Catalysed by adenosylcobinamide-phosphate synthase: cbiB (RIN60_04490).
4. Adenosyl cobinamide <=> Adenosyl cobinamide phosphate. Adenosyl cobinamide + ATP <=> Adenosyl cobinamide phosphate + ADP (R05221, EC 2.7.1.156). Catalysed by adenosylcobinamide kinase / adenosylcobinamide-phosphate guanylyltransferase: cobU (RIN60_08415). Alternatively: Adenosyl cobinamide + GTP <=> Adenosyl cobinamide phosphate + GDP (R06558, EC 2.7.1.156). Catalysed by adenosylcobinamide kinase / adenosylcobinamide-phosphate guanylyltransferase: cobU.
  Alternative to steps 3-4: Adenosyl cobyrinate hexaamide <=> Adenosyl cobinamide phosphate. Adenosyl cobyrinate hexaamide + D-1-Aminopropan-2-ol O-phosphate + ATP <=> Adenosyl cobinamide phosphate + ADP + Orthophosphate (R06529, EC 6.3.1.10). Catalysed by adenosylcobinamide-phosphate synthase: cbiB.
5. Adenosyl cobinamide phosphate <=> Adenosine-GDP-cobinamide. Adenosyl cobinamide phosphate + GTP <=> Adenosine-GDP-cobinamide + Diphosphate (R05222, EC 2.7.7.62). Catalysed by adenosylcobinamide kinase / adenosylcobinamide-phosphate guanylyltransferase: cobU.
6. New starting compound: Dimethylbenzimidazole <=> N1-(5-Phospho-alpha-D-ribosyl)-5,6-dimethylbenzimidazole. Nicotinate D-ribonucleotide + Dimethylbenzimidazole <=> Nicotinate + N1-(5-Phospho-alpha-D-ribosyl)-5,6-dimethylbenzimidazole + H+ (R04148, EC 2.4.2.21). Catalysed by nicotinate-nucleotide--dimethylbenzimidazole phosphoribosyltransferase: cobT (RIN60_08425).
7. N1-(5-Phospho-alpha-D-ribosyl)-5,6-dimethylbenzimidazole <=> alpha-Ribazole. N1-(5-Phospho-alpha-D-ribosyl)-5,6-dimethylbenzimidazole + H2O <=> alpha-Ribazole + Orthophosphate (R04594, EC 3.1.3.73). Catalysed by alpha-ribazole phosphatase: RIN60_16660.
8. Adenosine-GDP-cobinamide + alpha-Ribazole <=> Cobamide coenzyme. Cobamide coenzyme + GMP <=> Adenosine-GDP-cobinamide + alpha-Ribazole (R05223, EC 2.7.8.26). Catalysed by adenosylcobinamide-GDP ribazoletransferase: cobS (RIN60_08420).

Pimeloyl-ACP biosynthesis, BioC-BioH pathway, malonyl-ACP => pimeloyl-ACP (module M00572, complete in this genome)
1. Malonyl-[acyl-carrier protein] <=> Malonyl-[acp] methyl ester. S-Adenosyl-L-methionine + Malonyl-[acyl-carrier protein] <=> S-Adenosyl-L-homocysteine + Malonyl-[acp] methyl ester (R09543, EC 2.1.1.197). Catalysed by malonyl-CoA O-methyltransferase: bioC (RIN60_16050).
2. Malonyl-[acp] methyl ester <=> 3-Ketoglutaryl-[acp] methyl ester. Malonyl-[acp] methyl ester + Malonyl-[acyl-carrier protein] <=> 3-Ketoglutaryl-[acp] methyl ester + CO2 + Acyl-carrier protein (R10115, EC 2.3.1.179, 2.3.1.41). Catalysed by 3-oxoacyl-[acyl-carrier-protein] synthase I: fabB, RIN60_14555; 3-oxoacyl-[acyl-carrier-protein] synthase II: fabF, RIN60_14570.
3. 3-Ketoglutaryl-[acp] methyl ester <=> 3-Hydroxyglutaryl-[acp] methyl ester. 3-Ketoglutaryl-[acp] methyl ester + NADPH + H+ <=> 3-Hydroxyglutaryl-[acp] methyl ester + NADP+ (R10116, EC 1.1.1.100). Catalysed by 3-oxoacyl-[acyl-carrier protein] reductase: RIN60_09575, fabG, RIN60_14380, RIN60_14565.
4. 3-Hydroxyglutaryl-[acp] methyl ester <=> Enoylglutaryl-[acp] methyl ester. 3-Hydroxyglutaryl-[acp] methyl ester <=> Enoylglutaryl-[acp] methyl ester + H2O (R10117, EC 4.2.1.59). Catalysed by 3-hydroxyacyl-[acyl-carrier-protein] dehydratase: fabZ.
5. Enoylglutaryl-[acp] methyl ester <=> Glutaryl-[acp] methyl ester. Enoylglutaryl-[acp] methyl ester + NADPH + H+ <=> Glutaryl-[acp] methyl ester + NADP+ (R10118, EC 1.3.1.10). Catalysed by enoyl-[acyl-carrier protein] reductase I: fabI.
6. Glutaryl-[acp] methyl ester <=> 3-Ketopimeloyl-[acp] methyl ester. Glutaryl-[acp] methyl ester + Malonyl-[acyl-carrier protein] <=> 3-Ketopimeloyl-[acp] methyl ester + CO2 + Acyl-carrier protein (R10119, EC 2.3.1.179, 2.3.1.41). Catalysed by 3-oxoacyl-[acyl-carrier-protein] synthase I: fabB, RIN60_14555; 3-oxoacyl-[acyl-carrier-protein] synthase II: fabF, RIN60_14570.
7. 3-Ketopimeloyl-[acp] methyl ester <=> 3-Hydroxypimeloyl-[acp] methyl ester. 3-Ketopimeloyl-[acp] methyl ester + NADPH + H+ <=> 3-Hydroxypimeloyl-[acp] methyl ester + NADP+ (R10120, EC 1.1.1.100). Catalysed by 3-oxoacyl-[acyl-carrier protein] reductase: RIN60_09575, fabG, RIN60_14380, RIN60_14565.
8. 3-Hydroxypimeloyl-[acp] methyl ester <=> Enoylpimeloyl-[acp] methyl ester. 3-Hydroxypimeloyl-[acp] methyl ester <=> Enoylpimeloyl-[acp] methyl ester + H2O (R10121, EC 4.2.1.59). Catalysed by 3-hydroxyacyl-[acyl-carrier-protein] dehydratase: fabZ.
9. Enoylpimeloyl-[acp] methyl ester <=> Pimeloyl-[acyl-carrier protein] methyl ester. Enoylpimeloyl-[acp] methyl ester + NADPH + H+ <=> Pimeloyl-[acyl-carrier protein] methyl ester + NADP+ (R10122, EC 1.3.1.10). Catalysed by enoyl-[acyl-carrier protein] reductase I: fabI.
10. Pimeloyl-[acyl-carrier protein] methyl ester <=> Pimeloyl-[acyl-carrier protein]. Pimeloyl-[acyl-carrier protein] methyl ester + H2O <=> Pimeloyl-[acyl-carrier protein] + Methanol (R09725, EC 3.1.1.85). Catalysed by pimeloyl-[acyl-carrier protein] methyl ester esterase: bioH (RIN60_01725).

Riboflavin biosynthesis, plants and bacteria, GTP => riboflavin/FMN/FAD (module M00125, complete in this genome)
1. GTP <=> 2,5-Diamino-6-(5-phospho-D-ribosylamino)pyrimidin-4(3H)-one. GTP + 4 H2O <=> Formate + 2,5-Diamino-6-(5-phospho-D-ribosylamino)pyrimidin-4(3H)-one + 2 Orthophosphate (R00425, EC 3.5.4.25). Catalysed by GTP cyclohydrolase II: ribA (RIN60_12890).
2. 2,5-Diamino-6-(5-phospho-D-ribosylamino)pyrimidin-4(3H)-one <=> 5-Amino-6-(5'-phosphoribosylamino)uracil. 2,5-Diamino-6-(5-phospho-D-ribosylamino)pyrimidin-4(3H)-one + H2O <=> 5-Amino-6-(5'-phosphoribosylamino)uracil + Ammonia (R03459, EC 3.5.4.26). Catalysed by diaminohydroxyphosphoribosylaminopyrimidine deaminase / 5-amino-6-(5-phosphoribosylamino)uracil reductase: ribD (RIN60_17645).
3. 5-Amino-6-(5'-phosphoribosylamino)uracil <=> 5-Amino-6-(5'-phospho-D-ribitylamino)uracil. 5-Amino-6-(5'-phospho-D-ribitylamino)uracil + NADP+ <=> 5-Amino-6-(5'-phosphoribosylamino)uracil + NADPH + H+ (R03458, EC 1.1.1.193). Catalysed by diaminohydroxyphosphoribosylaminopyrimidine deaminase / 5-amino-6-(5-phosphoribosylamino)uracil reductase: ribD.
4. 5-Amino-6-(5'-phospho-D-ribitylamino)uracil <=> 5-Amino-6-(1-D-ribitylamino)uracil. 5-Amino-6-(5'-phospho-D-ribitylamino)uracil + H2O <=> 5-Amino-6-(1-D-ribitylamino)uracil + Orthophosphate (R07280, EC 3.1.3.104). Catalysed by FMN hydrolase / 5-amino-6-(5-phospho-D-ribitylamino)uracil phosphatase: RIN60_15625; FMN hydrolase / 5-amino-6-(5-phospho-D-ribitylamino)uracil phosphatase: yigB (RIN60_21710).
5. New starting compound: D-Ribulose 5-phosphate <=> L-3,4-Dihydroxybutan-2-one 4-phosphate. D-Ribulose 5-phosphate <=> L-3,4-Dihydroxybutan-2-one 4-phosphate + Formate (R07281, EC 4.1.99.12). Catalysed by 3,4-dihydroxy 2-butanone 4-phosphate synthase: ribB (RIN60_03305).
6. 5-Amino-6-(1-D-ribitylamino)uracil + L-3,4-Dihydroxybutan-2-one 4-phosphate <=> 6,7-Dimethyl-8-(D-ribityl)lumazine. 5-Amino-6-(1-D-ribitylamino)uracil + L-3,4-Dihydroxybutan-2-one 4-phosphate <=> 6,7-Dimethyl-8-(D-ribityl)lumazine + 2 H2O + Orthophosphate (R04457, EC 2.5.1.78). Catalysed by 6,7-dimethyl-8-ribityllumazine synthase: ribE (RIN60_17640).
7. 6,7-Dimethyl-8-(D-ribityl)lumazine <=> Riboflavin. 2 6,7-Dimethyl-8-(D-ribityl)lumazine <=> Riboflavin + 5-Amino-6-(1-D-ribitylamino)uracil (R00066, EC 2.5.1.9). Catalysed by riboflavin synthase: RIN60_12415.
8. Riboflavin <=> FMN. ATP + Riboflavin <=> ADP + FMN (R00549, EC 2.7.1.26). Catalysed by riboflavin kinase / FMN adenylyltransferase: ribF (RIN60_19330).
9. FMN <=> FAD. ATP + FMN <=> Diphosphate + FAD (R00161, EC 2.7.7.2). Catalysed by riboflavin kinase / FMN adenylyltransferase: ribF.

Ubiquinone biosynthesis, prokaryotes, chorismate (+ polyprenyl-PP) => ubiquinol (module M00117, complete in this genome)
1. Chorismate <=> 4-Hydroxybenzoate. 4-Hydroxybenzoate + Pyruvate <=> Chorismate (R01302, EC 4.1.3.40). Catalysed by chorismate lyase: ubiC (RIN60_21150).
